Peptidoglycan biosynthesis in Mycobacterium marinum
Subsystem of 1781.90 (emmamglass/ProbioticsAndWomensHealth), a genome-scale metabolic model of Mycobacterium marinum. It holds 6 reactions and 10 genes.
The model file names no subsystems; reactions are grouped by the subsystem or pathway that their identifiers have in BiGG, VMH, KEGG or MetaCyc, so a group may be only a fragment of its pathway.
Identifiers like hmo:HM1_1592 are KEGG genes, often of other species, which seem to stand in for this genome's matching genes.

1. Udp-N-Acetylmuramoyl-L-Alanyl-D-Glutamyl-L-Lysine:Alanyl-D-Alanine Ligase (Adp-Forming) (rxn03140_c), EC 6.3.2.10
   UDP-N-acetylmuramoyl-L-alanyl-D-glutamyl-L-lysine + ATP + Ala-Ala <=> UDP-N-acetylmuramoyl-L-alanyl-D-glutamyl-L-lysyl-D-alanyl-D-alanine + ADP + Phosphate + H+  (cytosol)
   Genes: hmo:HM1_1592 or halk:CUU95_12670 or mmi:MMAR_3197 or net:Neut_0908

2. Undecaprenyl-diphosphate phosphohydrolase (rxn03901_c), EC 3.6.1.27
   Bactoprenyl diphosphate + H2O => Phosphate + 2 H+ + Undecaprenylphosphate  (cytosol)
   Genes: dex:HWD60_11190 or mul:MUL_2366 or bif:N288_25945

3. Udpmurac(Oyl-L-Ala-D-Gamma-Glu-L-Lys-D-Ala-D-Ala):Undecaprenyl-Phosphate Phospho-N-Acetylmuramoyl-Pentapeptide-Transferase (rxn03903_c), EC 2.7.8.13
   UDPMurAc(oyl-L-Ala-D-gamma-Glu-L-Lys-D-Ala-D-Ala) + Undecaprenylphosphate <=> MurAc(oyl-L-Ala-D-gamma-Glu-L-Lys-D-Ala-D-Ala)-diphospho- undecaprenol + UMP  (cytosol)
   Genes: mmi:MMAR_3196

4. Udp-N-Acetylmuramoyl-L-Alanyl-Gamma-D-Glutamyl-Meso-2,6-Diaminopimeloyl-D-Alanyl-D-Alanine:Undecaprenyl-Phosphate Phospho-N-Acetylmuramoyl-Pentapeptide-Transferase (rxn03904_c), EC 2.7.8.13
   Undecaprenylphosphate + UDP-N-acetylmuramoyl-L-alanyl-D-glutamyl-6-carboxy-L-lysyl-D-alanyl- D-alanine <=> UMP + Undecaprenyl-diphospho-N-acetylmuramoyl-L-alanyl-D-glutamyl-meso-2-6-diaminopimeloyl-D-alanyl-D-alanine  (cytosol)
   Genes: mmi:MMAR_3196

5. Udp-N-Acetyl-D-Glucosamine:Undecaprenyl-Diphospho-N-Acetylmuramoyl-L-Alanyl-Gamma-D-Glutamyl-Meso-2,6-Diaminopimeloyl-D-Alanyl-D-Alanine 4-Beta-N-Acetylglucosaminlytransferase (rxn03408_c), EC 2.4.1.227
   Undecaprenyl-diphospho-N-acetylmuramoyl-L-alanyl-D-glutamyl-meso-2-6-diaminopimeloyl-D-alanyl-D-alanine + UDP-N-acetylglucosamine <=> Undecaprenyl-diphospho-N-acetylmuramoyl--N-acetylglucosamine-L-ala-D-glu-meso-2-6-diaminopimeloyl-D-ala-D-ala + UDP  (cytosol)
   Genes: lxy:O159_16300 or mli:MULP_03417

6. Udp-N-Acetyl-D-Glucosamine:N-Acetyl-Alpha-D-Muramyl(Oyl-L-Ala-Gamma-D-Glu-L-Lys-D-Ala-D-Ala)-Diphosphoundecaprenol 4-Beta-N-Acetylglucosaminlytransferase (rxn03933_c), EC 2.4.1.227
   MurAc(oyl-L-Ala-D-gamma-Glu-L-Lys-D-Ala-D-Ala)-diphospho- undecaprenol + UDP-N-acetylglucosamine <=> Undecaprenyl-diphospho-N-acetylmuramoyl-(N-acetylglucosamine)-L-alanyl-gamma-D-glutamyl-L-lysyl-D-alanyl-D-alanine + UDP  (cytosol)
   Genes: lxy:O159_16300 or mli:MULP_03417

Genes: hmo:HM1_1592, halk:CUU95_12670, mmi:MMAR_3197, net:Neut_0908, lxy:O159_16300, mli:MULP_03417, mmi:MMAR_3196, dex:HWD60_11190, mul:MUL_2366, bif:N288_25945